threo-tetrahydrobiopterin biosynthesis in an organism or community that the file does not name
Subsystem of miBC2022_Pumilibacter_muris_CLA_AA_M08-draft (thh32/MiMiC2), a genome-scale metabolic model of an organism or community that the file does not name. It holds 5 reactions and 1 gene.

- H2O + GTP -> 2 H+ + Formate + 7,8-Dihydroneopterin 3'-triphosphate in the cytosol. GTP 7,8-8,9-dihydrolase (EC 3.5.4.16), encoded by NODE_3_length_264418_cov_367.729160_136837_136277.
- H2O + Formamidopyrimidine nucleoside triphosphate <-> H+ + Formate + 2,5-Diaminopyrimidine nucleoside triphosphate in the cytosol. formamidopyrimidine nucleoside triphosphate amidohydrolase (EC 3.5.4.16), encoded by NODE_3_length_264418_cov_367.729160_136837_136277.
- 2,5-Diaminopyrimidine nucleoside triphosphate <-> 2,5-Diamino-6-(5'-triphosphoryl-3',4'-trihydroxy-2'-oxopentyl)- amino-4-oxopyrimidine in the cytosol. 2,5-Diaminopyrimidine nucleoside triphosphate mutase (EC 3.5.4.16), encoded by NODE_3_length_264418_cov_367.729160_136837_136277.
- 2,5-Diamino-6-(5'-triphosphoryl-3',4'-trihydroxy-2'-oxopentyl)- amino-4-oxopyrimidine -> H2O + 7,8-Dihydroneopterin 3'-triphosphate in the cytosol. 2-Amino-4-hydroxy-6-(erythro-1,2,3-trihydroxypropyl) dihydropteridine triphosphate hydrolase (EC 3.5.4.16), encoded by NODE_3_length_264418_cov_367.729160_136837_136277.
- H2O + GTP -> H+ + Formamidopyrimidine nucleoside triphosphate in the cytosol. GTP 8,9-hydrolase (EC 3.5.4.16), encoded by NODE_3_length_264418_cov_367.729160_136837_136277.